Path2Models BMID000000141695: Sulfur metabolism
Organism: Rickettsia rickettsii str. Hino
2 reactions and 1 gene.
The model assigns no subsystems; reactions are grouped by the KEGG pathway of their KEGG reaction, so a group may be only a fragment of its pathway. Arrows are two-way because the pipeline did not curate directions.

1. 3'-Phospho-5'-adenylyl sulfate 3'-phosphohydrolase (MNXR966_i), EC 3.1.3.7
   H2O + 3'-phosphoadenosine-5'-phosphosulfate ⇌ adenosine 5'-phosphosulfate + phosphate  (intracellular)
   Genes: RPJ_02245
   KEGG R00508

2. ATP:adenylylsulfate 3'-phosphotransferase (MNXR513_i), EC 2.7.1.25
   H(+) + 3'-phosphoadenosine-5'-phosphosulfate + ADP ⇌ adenosine 5'-phosphosulfate + ATP  (intracellular)
   Genes: RPJ_02245
   KEGG R00509